One subsystem of Path2Models BMID000000141073, a genome-scale metabolic model of Mycobacterium gilvum (strain PYR-GCK): 12 reactions and 13 genes.
The model assigns no subsystems; reactions are grouped by the KEGG pathway of their KEGG reaction, so a group may be only a fragment of its pathway. Arrows are two-way because the pipeline did not curate directions.

- H2O + Thiamine <-> H(+) + 4-amino-5-hydroxymethyl-2-methylpyrimidine + 5-(2-hydroxyethyl)-4-methylthiazole in the intracellular. Thiamin hydrolase (EC 3.5.99.2), encoded by Mflv_3256. KEGG R02133.
- 4-amino-5-hydroxymethyl-2-methylpyrimidine <-> 5-amino-1-(5-phosphonato-D-ribosyl)imidazol-3-ium in the intracellular. R03472, encoded by Mflv_0754. KEGG R03472.
- H(+) + ADP + 4-amino-2-methyl-5-phosphonatomethylpyrimidine(2-) <-> ATP + 4-amino-5-hydroxymethyl-2-methylpyrimidine in the intracellular. ATP:4-amino-5-hydroxymethyl-2-methylpyrimidine 5-phosphotransferase (EC 2.7.1.49), encoded by Mflv_0181 or MetaCyc_GHK8_181_MONOMER. KEGG R03471.
- H(+) + ADP + 4-methyl-5-(2-phosphonatooxyethyl)thiazole(2-) <-> ATP + 5-(2-hydroxyethyl)-4-methylthiazole in the intracellular. ATP:4-methyl-5-(2-hydroxyethyl)-thiazole 2-phosphotransferase (EC 2.7.1.50), encoded by MetaCyc_GHK8_198_MONOMER. KEGG R04448.
- 2-iminoacetate <-> glycine in the intracellular. glycine oxidase (EC 1.4.3.19), encoded by Mflv_0197. KEGG R07463.
- L-cysteine zwitterion + [Enzyme]-cysteine <-> L-alanine zwitterion + [Enzyme]-S-sulfanylcysteine in the intracellular. L-cysteine:[ThiI] sulfurtransferase (EC 2.8.1.7), encoded by Mflv_3674 or Mflv_4255. KEGG R07460.
- 2-Methyl-4-amino-5-hydroxymethylpyrimidine diphosphate + ADP <-> ATP + 4-amino-2-methyl-5-phosphonatomethylpyrimidine(2-) in the intracellular. ATP:4-amino-2-methyl-5-phosphomethylpyrimidine phosphotransferase (EC 2.7.4.7), encoded by Mflv_0181 or MetaCyc_GHK8_181_MONOMER. KEGG R04509.
- H(+) + 2-Methyl-4-amino-5-hydroxymethylpyrimidine diphosphate + 4-methyl-5-(2-phosphonatooxyethyl)thiazole(2-) <-> diphosphate(3-) + thiamine(1+) monophosphate(2-) in the intracellular. 2-methyl-4-amino-5-hydroxymethylpyrimidine-diphosphate:4-methyl-5-(2-phosphoethyl)-thiazole 2-methyl-4-aminopyridine-5-methenyltransferase (EC 2.5.1.3), encoded by Mflv_0198 or MetaCyc_GHK8_198_MONOMER. KEGG R03223.
- ATP + thiamine(1+) monophosphate(2-) <-> ADP + Thiamine diphosphate in the intracellular. ATP:thiamin-phosphate phosphotransferase (EC 2.7.4.16), encoded by Mflv_4216 or MetaCyc_GHK8_4262_MONOMER. KEGG R00617.
- H2O + Thiamine diphosphate <-> H(+) + thiamine(1+) monophosphate(2-) + phosphate in the intracellular. Thiamin diphosphate phosphohydrolase (EC 3.6.1.15), encoded by Mflv_4216. KEGG R00615.
- H(+) + pyruvate + D-glyceraldehyde 3-phosphate <-> CO(2) + 1-deoxy-D-xylulose 5-phosphate(2-) in the intracellular. 1-Deoxy-D-xylulose-5-phosphate pyruvate-lyase (carboxylating) (EC 2.2.1.7), encoded by Mflv_3923 or MetaCyc_GHK8_3969_MONOMER. KEGG R05636.
- 2-(2-carboxy-4-methylthiazol-5-yl)ethyl phosphate <-> (R,Z)- 2-(2-carboxy-4-methylthiazol-5(2H)-ylidene)ethyl phosphate in the intracellular. 2-(2-carboxy-4-methylthiazol-5-yl)ethyl phosphate isomerase (EC 5.3.99.10), no gene assigned. KEGG R09977.

Genes: Mflv_4216, MetaCyc_GHK8_4262_MONOMER, Mflv_3256, Mflv_0197, Mflv_3674, Mflv_4255, Mflv_0754, Mflv_0181, MetaCyc_GHK8_181_MONOMER, Mflv_0198, MetaCyc_GHK8_198_MONOMER, Mflv_3923, MetaCyc_GHK8_3969_MONOMER

Subsystem: Thiamine metabolism